AGORA2 Stenotrophomonas maltophilia RR 10: Nucleotide salvage pathway
Organism: Stenotrophomonas maltophilia RR 10
4 reactions and 8 genes.

- Adenine + 5-Phospho-alpha-D-ribose 1-diphosphate -> AMP + Diphosphate in the cytosol. Adenine Phosphoribosyltransferase (EC 2.4.2.7, 2.4.2.8), encoded by WP_019338396.1 or STMAL_RS0116905. Rhea 16612; KEGG R00190; MetaNetX MNXR95482.
- Guanine + 5-Phospho-alpha-D-ribose 1-diphosphate -> GMP + Diphosphate in the cytosol. Guanine Phosphoribosyltransferase (EC 2.4.2.22, 2.4.2.7, 2.4.2.8), encoded by STMAL_RS0119210 or WP_005410592.1_A or STMAL_RS0103510 or WP_005410592.1_B. Rhea 25427; KEGG R01229; MetaNetX MNXR100409.
- Hypoxanthine + 5-Phospho-alpha-D-ribose 1-diphosphate -> IMP + Diphosphate in the cytosol. Hypoxanthine Phosphoribosyltransferase (Hypoxanthine) (EC 2.4.2.8), encoded by WP_005410592.1_B or STMAL_RS0103510 or STMAL_RS0119210 or WP_005410592.1_A. Rhea 17976; KEGG R01132; MetaNetX MNXR100752.
- 5-Phospho-alpha-D-ribose 1-diphosphate + uracil -> Diphosphate + UMP in the cytosol. uracil phosphoribosyltransferase (EC 2.4.2.9), encoded by (WP_004153184.1 or STMAL_RS0116520) and unknown gene. KEGG R00966; MetaNetX MNXR105142.